# Cell cycle - Caulobacter - Candidatus Hodgkinia cicadicola Dsem
KEGG pathway hci04112
Organism: Candidatus Hodgkinia cicadicola Dsem (Prokaryotes > Bacteria > Alphaproteobacteria > Hodgkinia)
The steps and any description are KEGG's general ones. This genome's genes are matched to them by orthology.
Only part of this genome's gene assignments is listed here.
Class: Cellular Processes > Cell growth and death

## Genes
* clpP (HCDSEM_175): ATP-dependent Clp protease, protease subunit [K01358; EC 3.4.21.92]
